One subsystem of AGORA2 Helicobacter pylori UM045, a genome-scale metabolic model of Helicobacter pylori UM045, version 2.01: 3 reactions and 2 genes.
Reactions are grouped by the subsystem they have in other AGORA2 strains.

1. Dimethylallyltranstransferase, EC 2.5.1.1
   Dimethylallyl diphosphate + Isopentenyl diphosphate => Geranyl diphosphate + Diphosphate  (cytoplasm)
   Genes: unknown genes and H268_RS0107330 and unknown gene
   Rhea 22411; KEGG R01658; MetaNetX MNXR97512

2. Geranyltranstransferase, EC 2.5.1.10
   Geranyl diphosphate + Isopentenyl diphosphate => Farnesyl diphosphate + Diphosphate  (cytoplasm)
   Genes: unknown genes and H268_RS0107330 and unknown gene) or H268_RS0107330
   Rhea 19364; KEGG R02003; MetaNetX MNXR99634

3. Farnesyltranstransferase (Trans, Trans, Cis-Geranylgeranyl Diphosphate-Generating), EC 2.5.1.-
   Farnesyl diphosphate + Isopentenyl diphosphate => Diphosphate + trans,trans,cis-Geranylgeranyl diphosphate  (cytoplasm)
   Genes: H268_RS0105875
   MetaNetX MNXR99666

Genes: H268_RS0107330, H268_RS0105875

Subsystem: Cholesterol metabolism